filtered-Reactions.tbl (DriesClose/Validation-PaRMMoSaHN): D-xylose degradation I
Organism: an organism or community that the file does not name
7 reactions and 3 genes.

1. D-glucose aldose-ketose-isomerase, EC 5.3.1.5
   D-Glucose <=> D-Fructose  (cytosol)
   Genes: EABAIN_07795
   KEGG R00307; MetaNetX MNXR105254

2. D-glucose aldose-ketose-isomerase, EC 5.3.1.5
   beta-D-Glucose <=> D-Fructose  (cytosol)
   Genes: EABAIN_07795

3. alpha-D-Glucose aldose-ketose-isomerase, EC 5.3.1.5
   ALPHA-D-GLUCOSE <=> D-Fructose  (cytosol)
   Genes: EABAIN_07795

4. D-xylose aldose-ketose-isomerase, EC 5.3.1.5
   Xylose <=> D-Lyxulose  (cytosol)
   Genes: EABAIN_07795
   KEGG R01432; MetaNetX MNXR105253

5. ATP:D-xylulose 5-phosphotransferase, EC 2.7.1.17
   ATP + D-Lyxulose => H+ + ADP + D-Xylulose5-phosphate  (cytosol)
   Genes: EABAIN_07790 or EABAIN_12015
   KEGG R01639; MetaNetX MNXR105255

6. D-xylose aldose-ketose-isomerase, EC 5.3.1.5
   alpha-D-Xylose <=> D-Lyxulose  (cytosol)
   Genes: EABAIN_07795

7. D-xylose aldose-ketose-isomerase, EC 5.3.1.5
   beta-D-Xylose <=> D-Lyxulose  (cytosol)
   Genes: EABAIN_07795

Genes: EABAIN_07795, EABAIN_07790, EABAIN_12015